One subsystem of Path2Models BMID000000142585, a genome-scale metabolic model of Mycobacterium tuberculosis CTRI-2: 1 reaction and 1 gene.
The model assigns no subsystems; reactions are grouped by the KEGG pathway of their KEGG reaction, so a group may be only a fragment of its pathway. Arrows are two-way because the pipeline did not curate directions.

- 1,7-dimethylxanthine <=> 5-acetamido-6-formamido-3-methyluracil in the intracellular. R07940 (EC 2.3.1.5), encoded by MTCTRI2_3630.

Subsystem: Caffeine metabolism